One subsystem of matlab (sysbiolux/ISB705MetabolicNetworkModeling), a genome-scale metabolic model of Homo sapiens: 4 reactions and 5 genes.

reaction | equation | compartment | EC | gene rule | PMID
Heme Oxygenase 1 | 5 Hydrogen Ion + 3 NADPH + 3 Oxygen + Heme -> 3 H2O + 3 NADP + Biliverdin + Carbon monoxide + Fe2+ | cytosol | 1.14.99.3 | HMOX1 or HMOX2 | -
NAD (P)H Biliverdin Reductase | Hydrogen Ion + NADPH + Biliverdin -> NADP + Bilirubin | cytosol | 1.3.1.24 | BLVRB or BLVRA | -
"UDP-Glucuronosyltransferase 1-10 Precursor, Cytosol" | Bilirubin + Uridine diphosphate glucuronic acid <-> Mono(Glucosyluronic Acid)Bilirubin + Uridine 5'-diphosphate | cytosol | - | - | -
Bilirubin Di-Glucuronide Production | Mono(Glucosyluronic Acid)Bilirubin + Uridine diphosphate glucuronic acid -> Bilirubin diglucuronide + Uridine 5'-diphosphate | endoplasmic reticulum | - | UGT1A8 | -

Subsystem: Heme degradation